# De Novo Triacylglycerol Biosynthesis TG(i-24:0/i-12:0/i-17:0) (SMP0111806, PW112849)

Organism: Bos taurus
Category: Metabolic

## Summary
A triglyceride (TG, triacylglycerol, TAG, or triacylglyceride) is an ester derived from glycerol and three fatty acids. Triglycerides are the main constituents of body fat in humans and other animals, as well as vegetable fat. They are also present in the blood to enable the bidirectional transference of adipose fat and blood glucose from the liver, and are a major component of human skin oils (Wikipedia). De novo biosynthesis of triglycerides is also known as the phosphatidic acid pathway, and it is mainly associated with the liver and adipose tissue. All membrane-localized enzymes are coloured dark green in the image. First, dihydroxyacetone phosphate (or glycerone phosphate) from glycolysis is used by the cytosolic enzyme glycerol-3-phosphate dehydrogenase [NAD(+)] to synthesize sn-glycerol 3-phosphate. Second, the mitochondrial outer membrane enzyme glycerol-3-phosphate acyltransferase esterifies an acyl-group to the sn-1 position of sn-glycerol 3-phosphate to form 1-acyl-sn-glycerol 3-phosphate (lysophosphatidic acid or LPA). The next three steps are localized to the endoplasmic reticulum membrane. The enzyme 1-acyl-sn-glycerol-3-phosphate acyltransferase converts LPA into phosphatidic acid (1,2-diacyl-sn-glycerol 3-phosphate) by esterifying an acyl-group to the sn-2 position of the glycerol backbone. Next, magnesium-dependent phosphatidate phosphatase catalyzes the conversion of phosphatidic acid into diacylglycerol. Last, the enzyme diacylglycerol O-acyltransferase synthesizes triacylglycerol from diacylglycerol and a fatty acyl-CoA.

## Proteins
Glycerol-3-phosphate dehydrogenase [NAD(+)], cytoplasmic (GPD1, Q5EA88); Dihydroxyacetone phosphate acyltransferase (GNPAT, A4IF87); Lipin 1 (LPIN1, E1BPE8); Diacylglycerol O-acyltransferase 1 (DGAT1, Q8MK44); 1-acyl-sn-glycerol-3-phosphate acyltransferase alpha (AGPAT1, Q95JH2)

## Metabolites
Coenzyme A; DG(i-24:0/i-12:0/0:0); Dihydroxyacetone phosphate; Glycerol 3-phosphate; Hydrogen Ion; Isododecanoyl-CoA; Isoheptadecanoyl-CoA; Isotetracosanoyl-CoA; LPA(i-24:0/0:0); NAD; NADH; PA(i-24:0/i-12:0); Phosphate; TG(i-24:0/i-12:0/i-17:0); Water

## Reactions and transport
1. NADH + Dihydroxyacetone phosphate + Hydrogen Ion => NAD + Glycerol 3-phosphate; catalyst: Glycerol-3-phosphate dehydrogenase [NAD(+)], cytoplasmic (GPD1)
2. Isotetracosanoyl-CoA + Glycerol 3-phosphate => Coenzyme A + LPA(i-24:0/0:0); catalyst: Dihydroxyacetone phosphate acyltransferase (GNPAT)
3. Transport: LPA(i-24:0/0:0) [Mitochondrial Outer Membrane] => LPA(i-24:0/0:0) [Endoplasmic Reticulum Membrane]
4. Isododecanoyl-CoA + LPA(i-24:0/0:0) => Coenzyme A + PA(i-24:0/i-12:0); catalyst: 1-acyl-sn-glycerol-3-phosphate acyltransferase alpha (AGPAT1)
5. Water + PA(i-24:0/i-12:0) => Phosphate + DG(i-24:0/i-12:0/0:0); catalyst: Lipin 1 (LPIN1)
6. Isoheptadecanoyl-CoA + DG(i-24:0/i-12:0/0:0) => Coenzyme A + TG(i-24:0/i-12:0/i-17:0); catalyst: Diacylglycerol O-acyltransferase 1 (DGAT1)

## Linked pathways
Glycolysis via Dihydroxyacetone phosphate